Cardiolipin Biosynthesis CL(18:0/16:0/14:0/16:0) (SMP0643195)

Organism: Rattus norvegicus
Category: Metabolite Pathway / Metabolic
Propagated by homology from SMP0212023

Summary:
Cardiolipin (CL) is an important component of the inner mitochondrial membrane where it constitutes about 20% of the total lipid composition. It is essential for the optimal function of numerous enzymes that are involved in mitochondrial energy metabolism (Wikipedia). Cardiolipin biosynthesis occurs mainly in the mitochondria, but there also exists an alternative synthesis route for CDP-diacylglycerol that takes place in the endoplasmic reticulum. This second route may supplement this pathway. All membrane-localized enzymes are coloured dark green in the image. First, dihydroxyacetone phosphate (or glycerone phosphate) from glycolysis is used by the cytosolic enzyme glycerol-3-phosphate dehydrogenase [NAD(+)] to synthesize sn-glycerol 3-phosphate. Second, the mitochondrial outer membrane enzyme glycerol-3-phosphate acyltransferase esterifies an acyl-group to the sn-1 position of sn-glycerol 3-phosphate to form 1-acyl-sn-glycerol 3-phosphate (lysophosphatidic acid or LPA). Third, the enzyme 1-acyl-sn-glycerol-3-phosphate acyltransferase converts LPA into phosphatidic acid (PA or 1,2-diacyl-sn-glycerol 3-phosphate) by esterifying an acyl-group to the sn-2 position of the glycerol backbone. PA is then transferred to the inner mitochondrial membrane to continue cardiolipin synthesis. Fourth, magnesium-dependent phosphatidate cytidylyltransferase catalyzes the conversion of PA into CDP-diacylglycerol. Fifth, CDP-diacylglycerol--glycerol-3-phosphate 3-phosphatidyltransferase synthesizes phosphatidylglycerophosphate (PGP). Sixth, phosphatidylglycerophosphatase and protein-tyrosine phosphatase dephosphorylates PGP to form phosphatidylglycerol (PG). Last, cardiolipin synthase catalyzes the synthesis of cardiolipin by transferring a phosphatidyl group from a second CDP-diacylglycerol to PG. It requires a divalent metal cation cofactor.

References:
PMID 15057822, PMID 22673903, PMID 15489334, PMID 15632090